Nicotinate and nicotinamide metabolism in Lactobacillus johnsonii
Subsystem of Lactobacillus johnsonii strain 117x (Tjmoutinho/Lactobacillus), a genome-scale metabolic model of Lactobacillus johnsonii. It holds 10 reactions and 8 genes.
The model file names no subsystems; reactions are grouped by the subsystem or pathway that their identifiers have in BiGG, VMH, KEGG or MetaCyc, so a group may be only a fragment of its pathway.

- Phosphate + N-Ribosylnicotinamide ⇌ H+ + Nicotinamide + Ribose 1-phosphate in the cytosol. N-Ribosylnicotinamide:orthophosphate ribosyltransferase (EC 2.4.2.1), encoded by 33959_._332_._peg_._502.
- H2O + Nicotinamide → NH3 + Niacin in the cytosol. Nicotinamide amidohydrolase (EC 3.5.1.19, 3.5.1.4), encoded by 33959_._332_._peg_._385.
- Phosphate + Nicotinate D-ribonucleoside ⇌ H+ + Niacin + Ribose 1-phosphate in the cytosol. Nicotinate D-ribonucleoside:orthophosphate ribosyltransferase (EC 2.4.2.1), encoded by 33959_._332_._peg_._502.
- PPi + Nicotinate ribonucleotide ⇌ PRPP + Niacin in the cytosol. Nicotinate D-ribonucleotide:diphosphate phosphoribosyltransferase (EC 2.4.2.11), encoded by 33959_._332_._peg_._27.
- H+ + PRPP + Quinolinate → CO2 + PPi + Nicotinate ribonucleotide in the cytosol. Nicotinate-nucleotide:pyrophosphate phosphoribosyltransferase (carboxylating) (EC 2.4.2.19), encoded by 33959_._332_._peg_._782.
- ATP + Nicotinate ribonucleotide ⇌ PPi + Deamido-NAD in the cytosol. ATP:nicotinamide-nucleotide adenylyltransferase (EC 2.7.7.1, 2.7.7.18), encoded by 33959_._332_._peg_._1329 or 33959_._332_._peg_._1329.
- ATP + NH3 + Deamido-NAD → NAD + PPi + AMP + 2 H+ in the cytosol. deamido-NAD+:ammonia ligase (AMP-forming) (EC 6.3.1.5, 6.3.5.1), encoded by 33959_._332_._peg_._28.
- ATP + N-Ribosylnicotinamide ⇌ ADP + H+ + Nicotinamide ribonucleotide in the cytosol. ATP:N-ribosylnicotinamide 5'-phosphotransferase (EC 2.7.1.22), encoded by 33959_._332_._peg_._1568.
- ATP + Nicotinamide ribonucleotide ⇌ NAD + PPi in the cytosol. ATP:nicotinamide-nucleotide adenylyltransferase (EC 2.7.7.1, 2.7.7.18), encoded by 33959_._332_._peg_._1329.
- ATP + NAD ⇌ NADP + ADP + H+ in the cytosol. ATP:NAD+ 2'-phosphotransferase (EC 2.7.1.23), encoded by 33959_._332_._peg_._1042.

Genes: 33959_._332_._peg_._782, 33959_._332_._peg_._385, 33959_._332_._peg_._1329, 33959_._332_._peg_._502, 33959_._332_._peg_._27, 33959_._332_._peg_._1568, 33959_._332_._peg_._1042, 33959_._332_._peg_._28